Lactobacillus paracasei COM0101 (Tjmoutinho/Lactobacillus): Purine metabolism
Organism: Lacticaseibacillus paracasei COM0101
51 reactions and 38 genes.
The model file names no subsystems; reactions are grouped by the subsystem or pathway that their identifiers have in BiGG, VMH, KEGG or MetaCyc, so a group may be only a fragment of its pathway.

1. ATP phosphohydrolase (protein-secreting), EC 3.6.1.15, 3.6.1.3, 3.6.1.5
   H2O + ATP → ADP + Phosphate + H+  (cytosol)
   Genes: 1226299_._3_._peg_._1787 or 1226299_._3_._peg_._2179

2. guanosine-3',5'-bis(diphosphate) 3'-diphosphohydrolase, EC 3.1.7.2
   H2O + Guanosine 3',5'-bis(diphosphate) → PPi + GDP  (cytosol)
   Genes: 1226299_._3_._peg_._1127

3. ATP:AMP phosphotransferase, EC 2.7.4.3
   ATP + AMP + H+ ⇌ 2 ADP  (cytosol)
   Genes: 1226299_._3_._peg_._120

4. 2'-Deoxyguanosine 5'-triphosphate:oxydized-thioredoxin 2'-oxidoreductase, EC 1.17.4.2
   GTP + trdrd → H2O + dGTP + trdox  (cytosol)
   Genes: 1226299_._3_._peg_._1982

5. ATP:dGDP phosphotransferase, EC 2.7.4.6
   ATP + dGDP ⇌ ADP + dGTP  (cytosol)
   Genes: 1226299_._3_._peg_._1439

6. rxn04457
   5-Hydroxy-2-oxo-4-ureido-2,5-dihydro-1H-imidazole-5-carboxylate → CO2 + (R)-Allantoin  (cytosol)

7. ATP:deoxyguanosine 5'-phosphotransferase, EC 2.7.1.113
   ATP + Deoxyguanosine ⇌ ADP + H+ + dGMP  (cytosol)
   Genes: (1226299_._3_._peg_._2566 and 1226299_._3_._peg_._2566) or 1226299_._3_._peg_._2566

8. ATP:(d)GMP phosphotransferase, EC 2.7.4.12, 2.7.4.8
   ATP + H+ + dGMP ⇌ ADP + dGDP  (cytosol)
   Genes: 1226299_._3_._peg_._1486 or 1226299_._3_._peg_._1486

9. 5-phosphoribosylamine:diphosphate phospho-alpha-D-ribosyltransferase (glutamate-amidating), EC 2.4.2.14
   H2O + L-Glutamine + PRPP → PPi + L-Glutamate + H+ + 5-Phosphoribosylamine  (cytosol)
   Genes: 1226299_._3_._peg_._974 or 1226299_._3_._peg_._2028

10. 5-Phospho-D-ribosylamine:glycine ligase (ADP-forming), EC 6.3.4.13
   ATP + Glycine + 5-Phosphoribosylamine → ADP + Phosphate + H+ + GAR  (cytosol)
   Genes: 1226299_._3_._peg_._970

11. 10-Formyltetrahydrofolate:5'-phosphoribosylglycinamide formyltransferase, EC 2.1.2.2
   10-Formyltetrahydrofolate + GAR ⇌ H+ + Tetrahydrofolate + N-Formyl-GAR  (cytosol)
   Genes: 1226299_._3_._peg_._972 or 1226299_._3_._peg_._972

12. 10-Formyltetrahydrofolate:5'-phosphoribosyl-5-amino-4-imidazolecarboxamide formyltransferase, EC 2.1.2.3
   10-Formyltetrahydrofolate + AICAR ⇌ Tetrahydrofolate + FAICAR  (cytosol)
   Genes: 1226299_._3_._peg_._971 and 1226299_._3_._peg_._971

13. IMP 1,2-hydrolase (decyclizing), EC 2.1.2.3, 3.5.4.10
   H2O + IMP ⇌ FAICAR  (cytosol)
   Genes: 1226299_._3_._peg_._971 and 1226299_._3_._peg_._971

14. 5'-Phosphoribosylformylglycinamide:L-glutamine amido-ligase (ADP-forming), EC 6.3.5.3
   H2O + ATP + L-Glutamine + N-Formyl-GAR → ADP + Phosphate + L-Glutamate + H+ + 5'-Phosphoribosylformylglycinamidine  (cytosol)
   Genes: 1226299_._3_._peg_._975 and 1226299_._3_._peg_._976 and 1226299_._3_._peg_._977

15. 2-(Formamido)-N1-(5-phosphoribosyl)acetamidine cyclo-ligase (ADP-forming), EC 6.3.3.1
   ATP + 5'-Phosphoribosylformylglycinamidine ⇌ ADP + Phosphate + H+ + AIR  (cytosol)
   Genes: 1226299_._3_._peg_._973 or 1226299_._3_._peg_._973

16. ATP:GDP phosphotransferase, EC 2.7.4.6
   ATP + GDP ⇌ ADP + GTP  (cytosol)
   Genes: 1226299_._3_._peg_._1439

17. guanosine:phosphate alpha-D-ribosyltransferase, EC 2.4.2.1, 2.4.2.15
   Phosphate + Guanosine ⇌ Guanine + Ribose 1-phosphate  (cytosol)
   Genes: 1226299_._3_._peg_._1547

18. GMP:diphosphate 5-phospho-alpha-D-ribosyltransferase, EC 2.4.2.22, 2.4.2.7, 2.4.2.8
   PRPP + Guanine → PPi + H+ + GMP  (cytosol)
   Genes: 1226299_._3_._peg_._1693

19. inosine-5'-phosphate:NADP+ oxidoreductase (aminating), EC 1.6.6.8, 1.7.1.7
   NADPH + 2 H+ + GMP → NADP + NH3 + IMP  (cytosol)
   Genes: 1226299_._3_._peg_._2209

20. IMP:L-aspartate ligase (GDP-forming), EC 6.3.4.4
   GTP + L-Aspartate + IMP → Phosphate + GDP + 2 H+ + Adenylosuccinate  (cytosol)
   Genes: 1226299_._3_._peg_._1992

21. N6-(1,2-dicarboxyethyl)AMP AMP-lyase (fumarate-forming), EC 4.3.2.2
   Adenylosuccinate ⇌ AMP + Fumarate  (cytosol)
   Genes: 1226299_._3_._peg_._1513 or 1226299_._3_._peg_._1513

22. 1-(5'-Phosphoribosyl)-5-amino-4-(N-succinocarboxamide)-imidazole AMP-lyase, EC 4.3.2.2
   SAICAR ⇌ H+ + Fumarate + AICAR  (cytosol)
   Genes: 1226299_._3_._peg_._1513 or 1226299_._3_._peg_._1513

23. IMP:NAD+ oxidoreductase, EC 1.1.1.205
   H2O + NAD + IMP ⇌ NADH + H+ + XMP  (cytosol)
   Genes: 1226299_._3_._peg_._515

24. ATP:GMP phosphotransferase, EC 2.7.4.8
   ATP + H+ + GMP ⇌ ADP + GDP  (cytosol)
   Genes: 1226299_._3_._peg_._1486 or 1226299_._3_._peg_._1486

25. Deoxyguanosine:orthophosphate ribosyltransferase, EC 2.4.2.1, 2.4.2.4
   Phosphate + Deoxyguanosine ⇌ Guanine + deoxyribose-1-phosphate  (cytosol)
   Genes: 1226299_._3_._peg_._1547

26. Guanine aminohydrolase, EC 3.5.4.3
   H2O + H+ + Guanine → NH3 + XAN  (cytosol)
   Genes: 1226299_._3_._peg_._2714 or 1226299_._3_._peg_._1882

27. XMP:pyrophosphate phosphoribosyltransferase, EC 2.4.2.22, 2.4.2.8
   PRPP + XAN → PPi + H+ + XMP  (cytosol)
   Genes: 1226299_._3_._peg_._1693 or 1226299_._3_._peg_._1510

28. Xanthosine:orthophosphate ribosyltransferase, EC 2.4.2.-, 2.4.2.1
   Phosphate + Xanthosine ⇌ XAN + Ribose 1-phosphate  (cytosol)
   Genes: 1226299_._3_._peg_._1547

29. inosine:phosphate alpha-D-ribosyltransferase, EC 2.4.2.1, 2.4.2.15
   Phosphate + Inosine ⇌ HYXN + Ribose 1-phosphate  (cytosol)
   Genes: 1226299_._3_._peg_._1547

30. IMP:diphosphate phospho-D-ribosyltransferase, EC 2.4.2.8
   PRPP + HYXN → PPi + H+ + IMP  (cytosol)
   Genes: 1226299_._3_._peg_._1693

31. Deoxyinosine:orthophosphate ribosyltransferase, EC 2.4.2.1, 2.4.2.4
   Phosphate + Deoxyinosine ⇌ HYXN + deoxyribose-1-phosphate  (cytosol)
   Genes: 1226299_._3_._peg_._1547

32. Deoxyadenosine:orthophosphate ribosyltransferase, EC 2.4.2.1
   Phosphate + Deoxyadenosine ⇌ Adenine + deoxyribose-1-phosphate  (cytosol)
   Genes: 1226299_._3_._peg_._1547

33. AMP:diphosphate phospho-D-ribosyltransferase, EC 2.4.2.7, 2.4.2.8
   PRPP + Adenine → PPi + AMP + H+  (cytosol)
   Genes: 1226299_._3_._peg_._1110

34. Adenosine:phosphate alpha-D-ribosyltransferase, EC 2.4.2.1
   Phosphate + Adenosine ⇌ Adenine + Ribose 1-phosphate  (cytosol)
   Genes: 1226299_._3_._peg_._1547

35. urate-3-ribonucleoside:phosphate D-ribosyltransferase, EC 2.4.2.16
   Phosphate + Urate-3-ribonucleoside ⇌ Urate + Ribose 1-phosphate  (cytosol)
   Genes: 1226299_._3_._peg_._1883

36. 1-(5-Phosphoribosyl)-5-amino-4-carboxyimidazole:L-aspartate ligase (ADP-forming), EC 6.3.2.6
   ATP + L-Aspartate + 5'-Phosphoribosyl-4-carboxy-5-aminoimidazole → ADP + Phosphate + H+ + SAICAR  (cytosol)
   Genes: 1226299_._3_._peg_._978 or 1226299_._3_._peg_._973

37. ATP:IDP phosphotransferase, EC 2.7.4.6
   ATP + IDP ⇌ ADP + ITP  (cytosol)
   Genes: 1226299_._3_._peg_._1439

38. ADPribose ribophosphohydrolase, EC 3.6.1.-, 3.6.1.13, 3.6.1.21
   H2O + ADPribose → AMP + 2 H+ + ribose-5-phosphate  (cytosol)
   Genes: 1226299_._3_._peg_._2406 or 1226299_._3_._peg_._307

39. ATP:deoxyadenosine 5'-phosphotransferase, EC 2.7.1.76
   ATP + Deoxyadenosine ⇌ ADP + H+ + dAMP  (cytosol)
   Genes: 1226299_._3_._peg_._2566 and 1226299_._3_._peg_._2566

40. ATP:dAMP phosphotransferase, EC 2.7.4.11, 2.7.4.3
   ATP + H+ + dAMP ⇌ ADP + dADP  (cytosol)
   Genes: 1226299_._3_._peg_._120

41. ATP:dADP phosphotransferase, EC 2.7.4.6
   ATP + dADP ⇌ ADP + dATP  (cytosol)
   Genes: 1226299_._3_._peg_._1439

42. 2'-Deoxyadenosine 5'-diphosphate:oxidized-thioredoxin 2'-oxidoreductase, EC 1.17.4.1
   ADP + trdrd → H2O + dADP + trdox  (cytosol)
   Genes: 1226299_._3_._peg_._1430 and 1226299_._3_._peg_._366 and 1226299_._3_._peg_._367

43. ATP:GTP 3'-diphosphotransferase, EC 2.7.6.5
   ATP + GTP ⇌ AMP + 2 H+ + Guanosine 5'-triphosphate,3'-diphosphate  (cytosol)
   Genes: 1226299_._3_._peg_._1127 or 1226299_._3_._peg_._2218

44. ATP diphosphate-lyase (cyclizing; 3',5'-cyclic-AMP-forming), EC 4.6.1.1
   ATP → PPi + H+ + cAMP  (cytosol)
   Genes: 1226299_._3_._peg_._2219 or 1226299_._3_._peg_._2219

45. 2',3'-Cyclic AMP 3'-nucleotidohydrolase, EC 3.1.4.16
   H2O + 2',3'-Cyclic AMP → H+ + 3'-AMP  (cytosol)
   Genes: 1226299_._3_._peg_._884

46. 2',3'-Cyclic GMP 3'-nucleotidohydrolase, EC 3.1.4.16
   H2O + 2',3'-Cyclic GMP → H+ + Gp  (cytosol)
   Genes: 1226299_._3_._peg_._884

47. ATP:adenosine 5'-phosphotransferase, EC 2.7.1.20, 2.7.1.74
   ATP + Adenosine ⇌ ADP + AMP + H+  (cytosol)
   Genes: 1226299_._3_._peg_._1327

48. 2'-Deoxyguanosine 5'-diphosphate:oxidized-thioredoxin 2'-oxidoreductase, EC 1.17.4.1
   GDP + trdrd → H2O + dGDP + trdox  (cytosol)
   Genes: 1226299_._3_._peg_._1430 and 1226299_._3_._peg_._366 and 1226299_._3_._peg_._367

49. Deoxyadenosine aminohydrolase, EC 3.5.4.4
   H2O + H+ + Deoxyadenosine → NH3 + Deoxyinosine  (cytosol)
   Genes: 1226299_._3_._peg_._1882

50. Adenosine aminohydrolase, EC 3.5.4.4
   H2O + H+ + Adenosine → NH3 + Inosine  (cytosol)
   Genes: 1226299_._3_._peg_._1882

51. 2'-Deoxyadenosine 5'-triphosphate:oxydized-thioredoxin 2'-oxidoreductase, EC 1.17.4.2
   ATP + trdrd → H2O + dATP + trdox  (cytosol)
   Genes: 1226299_._3_._peg_._1982